1_base (AuReMe/MeneVal): dTDP-D-desosamine biosynthesis
Organism: an organism or community that the file does not name
3 reactions and 4 genes.

- 2-oxoglutarate + dTDP-viosamine <=> L-glutamate + dTDP-4-dehydro-6-deoxy-α-D-glucopyranose in the cytosol. dTDP-4-amino-4,6-dideoxy-D-glucose:2-oxoglutarate aminotransferase, encoded by c4711.
- dTTP + H+ + α-D-glucopyranose 1-phosphate => dTDP-α-D-glucose + diphosphate in the cytosol. Glucose-1-phosphate thymidylyltransferase, encoded by (c4709) or (c2489).
- dTDP-α-D-glucose => H2O + dTDP-4-dehydro-6-deoxy-α-D-glucopyranose in the cytosol. dTDP-glucose 4,6-dehydratase, encoded by c4708.

Genes: c4711, c4708, c4709, c2489